Phosphatidylethanolamine N-methyltransferase (PEMT, UniProt Q9UBM1) (part 7 of 14)

Organism: Homo sapiens

Reactions catalysed
PE-NMe(20:2(11Z,14Z)/18:0) + S-Adenosylmethionine => PE-NMe2(20:2(11Z,14Z)/18:0) + S-Adenosylhomocysteine
S-Adenosylmethionine + PE-NMe2(20:2(11Z,14Z)/18:0) => S-Adenosylhomocysteine + PC(20:2(11Z,14Z)/18:0)
S-Adenosylmethionine + PE(20:2(11Z,14Z)/18:1(11Z)) => S-Adenosylhomocysteine + PE-NMe(20:2(11Z,14Z)/18:1(11Z))
PE-NMe(20:2(11Z,14Z)/18:1(11Z)) + S-Adenosylmethionine => PE-NMe2(20:2(11Z,14Z)/18:1(11Z)) + S-Adenosylhomocysteine
S-Adenosylmethionine + PE-NMe2(20:2(11Z,14Z)/18:1(11Z)) => S-Adenosylhomocysteine + PC(20:2(11Z,14Z)/18:1(11Z))
S-Adenosylmethionine + PE(20:2(11Z,14Z)/18:1(9Z)) => S-Adenosylhomocysteine + PE-NMe(20:2(11Z,14Z)/18:1(9Z))
PE-NMe(20:2(11Z,14Z)/18:1(9Z)) + S-Adenosylmethionine => PE-NMe2(20:2(11Z,14Z)/18:1(9Z)) + S-Adenosylhomocysteine
S-Adenosylmethionine + PE-NMe2(20:2(11Z,14Z)/18:1(9Z)) => S-Adenosylhomocysteine + PC(20:2(11Z,14Z)/18:1(9Z))
S-Adenosylmethionine + PE(20:2(11Z,14Z)/18:2(9Z,12Z)) => S-Adenosylhomocysteine + PE-NMe(20:2(11Z,14Z)/18:2(9Z,12Z))
PE-NMe(20:2(11Z,14Z)/18:2(9Z,12Z)) + S-Adenosylmethionine => PE-NMe2(20:2(11Z,14Z)/18:2(9Z,12Z)) + S-Adenosylhomocysteine
S-Adenosylmethionine + PE-NMe2(20:2(11Z,14Z)/18:2(9Z,12Z)) => S-Adenosylhomocysteine + PC(20:2(11Z,14Z)/18:2(9Z,12Z))
S-Adenosylmethionine + PE(20:2(11Z,14Z)/18:3(6Z,9Z,12Z)) => S-Adenosylhomocysteine + PE-NMe(20:2(11Z,14Z)/18:3(6Z,9Z,12Z))
PE-NMe(20:2(11Z,14Z)/18:3(6Z,9Z,12Z)) + S-Adenosylmethionine => PE-NMe2(20:2(11Z,14Z)/18:3(6Z,9Z,12Z)) + S-Adenosylhomocysteine
S-Adenosylmethionine + PE-NMe2(20:2(11Z,14Z)/18:3(6Z,9Z,12Z)) => S-Adenosylhomocysteine + PC(20:2(11Z,14Z)/18:3(6Z,9Z,12Z))
S-Adenosylmethionine + PE(20:2(11Z,14Z)/18:3(9Z,12Z,15Z)) => S-Adenosylhomocysteine + PE-NMe(20:2(11Z,14Z)/18:3(9Z,12Z,15Z))
PE-NMe(20:2(11Z,14Z)/18:3(9Z,12Z,15Z)) + S-Adenosylmethionine => PE-NMe2(20:2(11Z,14Z)/18:3(9Z,12Z,15Z)) + S-Adenosylhomocysteine
S-Adenosylmethionine + PE-NMe2(20:2(11Z,14Z)/18:3(9Z,12Z,15Z)) => S-Adenosylhomocysteine + PC(20:2(11Z,14Z)/18:3(9Z,12Z,15Z))
S-Adenosylmethionine + PE(20:2(11Z,14Z)/18:4(6Z,9Z,12Z,15Z)) => S-Adenosylhomocysteine + PE-NMe(20:2(11Z,14Z)/18:4(6Z,9Z,12Z,15Z))
PE-NMe(20:2(11Z,14Z)/18:4(6Z,9Z,12Z,15Z)) + S-Adenosylmethionine => PE-NMe2(20:2(11Z,14Z)/18:4(6Z,9Z,12Z,15Z)) + S-Adenosylhomocysteine
S-Adenosylmethionine + PE-NMe2(20:2(11Z,14Z)/18:4(6Z,9Z,12Z,15Z)) => S-Adenosylhomocysteine + PC(20:2(11Z,14Z)/18:4(6Z,9Z,12Z,15Z))
S-Adenosylmethionine + PE(20:2(11Z,14Z)/20:0) => S-Adenosylhomocysteine + PE-NMe(20:2(11Z,14Z)/20:0)
PE-NMe(20:2(11Z,14Z)/20:0) + S-Adenosylmethionine => PE-NMe2(20:2(11Z,14Z)/20:0) + S-Adenosylhomocysteine
S-Adenosylmethionine + PE-NMe2(20:2(11Z,14Z)/20:0) => S-Adenosylhomocysteine + PC(20:2(11Z,14Z)/20:0)
S-Adenosylmethionine + PE(20:2(11Z,14Z)/20:1(11Z)) => S-Adenosylhomocysteine + PE-NMe(20:2(11Z,14Z)/20:1(11Z))
PE-NMe(20:2(11Z,14Z)/20:1(11Z)) + S-Adenosylmethionine => PE-NMe2(20:2(11Z,14Z)/20:1(11Z)) + S-Adenosylhomocysteine
S-Adenosylmethionine + PE-NMe2(20:2(11Z,14Z)/20:1(11Z)) => S-Adenosylhomocysteine + PC(20:2(11Z,14Z)/20:1(11Z))
S-Adenosylmethionine + PE(20:2(11Z,14Z)/20:2(11Z,14Z)) => S-Adenosylhomocysteine + PE-NMe(20:2(11Z,14Z)/20:2(11Z,14Z))
PE-NMe(20:2(11Z,14Z)/20:2(11Z,14Z)) + S-Adenosylmethionine => PE-NMe2(20:2(11Z,14Z)/20:2(11Z,14Z)) + S-Adenosylhomocysteine
S-Adenosylmethionine + PE-NMe2(20:2(11Z,14Z)/20:2(11Z,14Z)) => S-Adenosylhomocysteine + PC(20:2(11Z,14Z)/20:2(11Z,14Z))
S-Adenosylmethionine + PE(20:2(11Z,14Z)/20:3(5Z,8Z,11Z)) => S-Adenosylhomocysteine + PE-NMe(20:2(11Z,14Z)/20:3(5Z,8Z,11Z))
PE-NMe(20:2(11Z,14Z)/20:3(5Z,8Z,11Z)) + S-Adenosylmethionine => PE-NMe2(20:2(11Z,14Z)/20:3(5Z,8Z,11Z)) + S-Adenosylhomocysteine
S-Adenosylmethionine + PE-NMe2(20:2(11Z,14Z)/20:3(5Z,8Z,11Z)) => S-Adenosylhomocysteine + PC(20:2(11Z,14Z)/20:3(5Z,8Z,11Z))
S-Adenosylmethionine + PE(20:2(11Z,14Z)/20:3(8Z,11Z,14Z)) => S-Adenosylhomocysteine + PE-NMe(20:2(11Z,14Z)/20:3(8Z,11Z,14Z))
PE-NMe(20:2(11Z,14Z)/20:3(8Z,11Z,14Z)) + S-Adenosylmethionine => PE-NMe2(20:2(11Z,14Z)/20:3(8Z,11Z,14Z)) + S-Adenosylhomocysteine
S-Adenosylmethionine + PE-NMe2(20:2(11Z,14Z)/20:3(8Z,11Z,14Z)) => S-Adenosylhomocysteine + PC(20:2(11Z,14Z)/20:3(8Z,11Z,14Z))
S-Adenosylmethionine + PE(20:2(11Z,14Z)/20:4(5Z,8Z,11Z,14Z)) => S-Adenosylhomocysteine + PE-NMe(20:2(11Z,14Z)/20:4(5Z,8Z,11Z,14Z))
PE-NMe(20:2(11Z,14Z)/20:4(5Z,8Z,11Z,14Z)) + S-Adenosylmethionine => PE-NMe2(20:2(11Z,14Z)/20:4(5Z,8Z,11Z,14Z)) + S-Adenosylhomocysteine
S-Adenosylmethionine + PE-NMe2(20:2(11Z,14Z)/20:4(5Z,8Z,11Z,14Z)) => S-Adenosylhomocysteine + PC(20:2(11Z,14Z)/20:4(5Z,8Z,11Z,14Z))
S-Adenosylmethionine + PE(20:2(11Z,14Z)/20:4(8Z,11Z,14Z,17Z)) => S-Adenosylhomocysteine + PE-NMe(20:2(11Z,14Z)/20:4(8Z,11Z,14Z,17Z))
PE-NMe(20:2(11Z,14Z)/20:4(8Z,11Z,14Z,17Z)) + S-Adenosylmethionine => PE-NMe2(20:2(11Z,14Z)/20:4(8Z,11Z,14Z,17Z)) + S-Adenosylhomocysteine
S-Adenosylmethionine + PE-NMe2(20:2(11Z,14Z)/20:4(8Z,11Z,14Z,17Z)) => S-Adenosylhomocysteine + PC(20:2(11Z,14Z)/20:4(8Z,11Z,14Z,17Z))
S-Adenosylmethionine + PE(20:2(11Z,14Z)/20:5(5Z,8Z,11Z,14Z,17Z)) => S-Adenosylhomocysteine + PE-NMe(20:2(11Z,14Z)/20:5(5Z,8Z,11Z,14Z,17Z))
PE-NMe(20:2(11Z,14Z)/20:5(5Z,8Z,11Z,14Z,17Z)) + S-Adenosylmethionine => PE-NMe2(20:2(11Z,14Z)/20:5(5Z,8Z,11Z,14Z,17Z)) + S-Adenosylhomocysteine
S-Adenosylmethionine + PE-NMe2(20:2(11Z,14Z)/20:5(5Z,8Z,11Z,14Z,17Z)) => S-Adenosylhomocysteine + PC(20:2(11Z,14Z)/20:5(5Z,8Z,11Z,14Z,17Z))
S-Adenosylmethionine + PE(20:2(11Z,14Z)/22:0) => S-Adenosylhomocysteine + PE-NMe(20:2(11Z,14Z)/22:0)
PE-NMe(20:2(11Z,14Z)/22:0) + S-Adenosylmethionine => PE-NMe2(20:2(11Z,14Z)/22:0) + S-Adenosylhomocysteine
S-Adenosylmethionine + PE-NMe2(20:2(11Z,14Z)/22:0) => S-Adenosylhomocysteine + PC(20:2(11Z,14Z)/22:0)
S-Adenosylmethionine + PE(20:2(11Z,14Z)/22:1(13Z)) => S-Adenosylhomocysteine + PE-NMe(20:2(11Z,14Z)/22:1(13Z))
PE-NMe(20:2(11Z,14Z)/22:1(13Z)) + S-Adenosylmethionine => PE-NMe2(20:2(11Z,14Z)/22:1(13Z)) + S-Adenosylhomocysteine
S-Adenosylmethionine + PE-NMe2(20:2(11Z,14Z)/22:1(13Z)) => S-Adenosylhomocysteine + PC(20:2(11Z,14Z)/22:1(13Z))
S-Adenosylmethionine + PE(20:2(11Z,14Z)/22:2(13Z,16Z)) => S-Adenosylhomocysteine + PE-NMe(20:2(11Z,14Z)/22:2(13Z,16Z))
PE-NMe(20:2(11Z,14Z)/22:2(13Z,16Z)) + S-Adenosylmethionine => PE-NMe2(20:2(11Z,14Z)/22:2(13Z,16Z)) + S-Adenosylhomocysteine
S-Adenosylmethionine + PE-NMe2(20:2(11Z,14Z)/22:2(13Z,16Z)) => S-Adenosylhomocysteine + PC(20:2(11Z,14Z)/22:2(13Z,16Z))
S-Adenosylmethionine + PE(20:2(11Z,14Z)/22:4(7Z,10Z,13Z,16Z)) => S-Adenosylhomocysteine + PE-NMe(20:2(11Z,14Z)/22:4(7Z,10Z,13Z,16Z))
PE-NMe(20:2(11Z,14Z)/22:4(7Z,10Z,13Z,16Z)) + S-Adenosylmethionine => PE-NMe2(20:2(11Z,14Z)/22:4(7Z,10Z,13Z,16Z)) + S-Adenosylhomocysteine
S-Adenosylmethionine + PE-NMe2(20:2(11Z,14Z)/22:4(7Z,10Z,13Z,16Z)) => S-Adenosylhomocysteine + PC(20:2(11Z,14Z)/22:4(7Z,10Z,13Z,16Z))
S-Adenosylmethionine + PE(20:2(11Z,14Z)/22:5(4Z,7Z,10Z,13Z,16Z)) => S-Adenosylhomocysteine + PE-NMe(20:2(11Z,14Z)/22:5(4Z,7Z,10Z,13Z,16Z))
PE-NMe(20:2(11Z,14Z)/22:5(4Z,7Z,10Z,13Z,16Z)) + S-Adenosylmethionine => PE-NMe2(20:2(11Z,14Z)/22:5(4Z,7Z,10Z,13Z,16Z)) + S-Adenosylhomocysteine
S-Adenosylmethionine + PE-NMe2(20:2(11Z,14Z)/22:5(4Z,7Z,10Z,13Z,16Z)) => S-Adenosylhomocysteine + PC(20:2(11Z,14Z)/22:5(4Z,7Z,10Z,13Z,16Z))
S-Adenosylmethionine + PE(20:2(11Z,14Z)/22:5(7Z,10Z,13Z,16Z,19Z)) => S-Adenosylhomocysteine + PE-NMe(20:2(11Z,14Z)/22:5(7Z,10Z,13Z,16Z,19Z))
PE-NMe(20:2(11Z,14Z)/22:5(7Z,10Z,13Z,16Z,19Z)) + S-Adenosylmethionine => PE-NMe2(20:2(11Z,14Z)/22:5(7Z,10Z,13Z,16Z,19Z)) + S-Adenosylhomocysteine
S-Adenosylmethionine + PE-NMe2(20:2(11Z,14Z)/22:5(7Z,10Z,13Z,16Z,19Z)) => S-Adenosylhomocysteine + PC(20:2(11Z,14Z)/22:5(7Z,10Z,13Z,16Z,19Z))
S-Adenosylmethionine + PE(20:2(11Z,14Z)/22:6(4Z,7Z,10Z,13Z,16Z,19Z)) => S-Adenosylhomocysteine + PE-NMe(20:2(11Z,14Z)/22:6(4Z,7Z,10Z,13Z,16Z,19Z))
PE-NMe(20:2(11Z,14Z)/22:6(4Z,7Z,10Z,13Z,16Z,19Z)) + S-Adenosylmethionine => PE-NMe2(20:2(11Z,14Z)/22:6(4Z,7Z,10Z,13Z,16Z,19Z)) + S-Adenosylhomocysteine
S-Adenosylmethionine + PE-NMe2(20:2(11Z,14Z)/22:6(4Z,7Z,10Z,13Z,16Z,19Z)) => S-Adenosylhomocysteine + PC(20:2(11Z,14Z)/22:6(4Z,7Z,10Z,13Z,16Z,19Z))
S-Adenosylmethionine + PE(20:2(11Z,14Z)/24:0) => S-Adenosylhomocysteine + PE-NMe(20:2(11Z,14Z)/24:0)
PE-NMe(20:2(11Z,14Z)/24:0) + S-Adenosylmethionine => PE-NMe2(20:2(11Z,14Z)/24:0) + S-Adenosylhomocysteine
S-Adenosylmethionine + PE-NMe2(20:2(11Z,14Z)/24:0) => S-Adenosylhomocysteine + PC(20:2(11Z,14Z)/24:0)
S-Adenosylmethionine + PE(20:2(11Z,14Z)/24:1(15Z)) => S-Adenosylhomocysteine + PE-NMe(20:2(11Z,14Z)/24:1(15Z))
PE-NMe(20:2(11Z,14Z)/24:1(15Z)) + S-Adenosylmethionine => PE-NMe2(20:2(11Z,14Z)/24:1(15Z)) + S-Adenosylhomocysteine
S-Adenosylmethionine + PE-NMe2(20:2(11Z,14Z)/24:1(15Z)) => S-Adenosylhomocysteine + PC(20:2(11Z,14Z)/24:1(15Z))
S-Adenosylmethionine + PE(20:3(5Z,8Z,11Z)/14:0) => S-Adenosylhomocysteine + PE-NMe(20:3(5Z,8Z,11Z)/14:0)
PE-NMe(20:3(5Z,8Z,11Z)/14:0) + S-Adenosylmethionine => PE-NMe2(20:3(5Z,8Z,11Z)/14:0) + S-Adenosylhomocysteine
S-Adenosylmethionine + PE-NMe2(20:3(5Z,8Z,11Z)/14:0) => S-Adenosylhomocysteine + PC(20:3(5Z,8Z,11Z)/14:0)
S-Adenosylmethionine + PE(20:3(5Z,8Z,11Z)/14:1(9Z)) => S-Adenosylhomocysteine + PE-NMe(20:3(5Z,8Z,11Z)/14:1(9Z))
PE-NMe(20:3(5Z,8Z,11Z)/14:1(9Z)) + S-Adenosylmethionine => PE-NMe2(20:3(5Z,8Z,11Z)/14:1(9Z)) + S-Adenosylhomocysteine
S-Adenosylmethionine + PE-NMe2(20:3(5Z,8Z,11Z)/14:1(9Z)) => S-Adenosylhomocysteine + PC(20:3(5Z,8Z,11Z)/14:1(9Z))
S-Adenosylmethionine + PE(20:3(5Z,8Z,11Z)/15:0) => S-Adenosylhomocysteine + PE-NMe(20:3(5Z,8Z,11Z)/15:0)
PE-NMe(20:3(5Z,8Z,11Z)/15:0) + S-Adenosylmethionine => PE-NMe2(20:3(5Z,8Z,11Z)/15:0) + S-Adenosylhomocysteine
S-Adenosylmethionine + PE-NMe2(20:3(5Z,8Z,11Z)/15:0) => S-Adenosylhomocysteine + PC(20:3(5Z,8Z,11Z)/15:0)
S-Adenosylmethionine + PE(20:3(5Z,8Z,11Z)/16:0) => S-Adenosylhomocysteine + PE-NMe(20:3(5Z,8Z,11Z)/16:0)
PE-NMe(20:3(5Z,8Z,11Z)/16:0) + S-Adenosylmethionine => PE-NMe2(20:3(5Z,8Z,11Z)/16:0) + S-Adenosylhomocysteine
S-Adenosylmethionine + PE-NMe2(20:3(5Z,8Z,11Z)/16:0) => S-Adenosylhomocysteine + PC(20:3(5Z,8Z,11Z)/16:0)
S-Adenosylmethionine + PE(20:3(5Z,8Z,11Z)/16:1(9Z)) => S-Adenosylhomocysteine + PE-NMe(20:3(5Z,8Z,11Z)/16:1(9Z))
PE-NMe(20:3(5Z,8Z,11Z)/16:1(9Z)) + S-Adenosylmethionine => PE-NMe2(20:3(5Z,8Z,11Z)/16:1(9Z)) + S-Adenosylhomocysteine
S-Adenosylmethionine + PE-NMe2(20:3(5Z,8Z,11Z)/16:1(9Z)) => S-Adenosylhomocysteine + PC(20:3(5Z,8Z,11Z)/16:1(9Z))
S-Adenosylmethionine + PE(20:3(5Z,8Z,11Z)/18:0) => S-Adenosylhomocysteine + PE-NMe(20:3(5Z,8Z,11Z)/18:0)
PE-NMe(20:3(5Z,8Z,11Z)/18:0) + S-Adenosylmethionine => PE-NMe2(20:3(5Z,8Z,11Z)/18:0) + S-Adenosylhomocysteine
S-Adenosylmethionine + PE-NMe2(20:3(5Z,8Z,11Z)/18:0) => S-Adenosylhomocysteine + PC(20:3(5Z,8Z,11Z)/18:0)
S-Adenosylmethionine + PE(20:3(5Z,8Z,11Z)/18:1(11Z)) => S-Adenosylhomocysteine + PE-NMe(20:3(5Z,8Z,11Z)/18:1(11Z))
PE-NMe(20:3(5Z,8Z,11Z)/18:1(11Z)) + S-Adenosylmethionine => PE-NMe2(20:3(5Z,8Z,11Z)/18:1(11Z)) + S-Adenosylhomocysteine
S-Adenosylmethionine + PE-NMe2(20:3(5Z,8Z,11Z)/18:1(11Z)) => S-Adenosylhomocysteine + PC(20:3(5Z,8Z,11Z)/18:1(11Z))
S-Adenosylmethionine + PE(20:3(5Z,8Z,11Z)/18:1(9Z)) => S-Adenosylhomocysteine + PE-NMe(20:3(5Z,8Z,11Z)/18:1(9Z))
PE-NMe(20:3(5Z,8Z,11Z)/18:1(9Z)) + S-Adenosylmethionine => PE-NMe2(20:3(5Z,8Z,11Z)/18:1(9Z)) + S-Adenosylhomocysteine
S-Adenosylmethionine + PE-NMe2(20:3(5Z,8Z,11Z)/18:1(9Z)) => S-Adenosylhomocysteine + PC(20:3(5Z,8Z,11Z)/18:1(9Z))
S-Adenosylmethionine + PE(20:3(5Z,8Z,11Z)/18:2(9Z,12Z)) => S-Adenosylhomocysteine + PE-NMe(20:3(5Z,8Z,11Z)/18:2(9Z,12Z))
PE-NMe(20:3(5Z,8Z,11Z)/18:2(9Z,12Z)) + S-Adenosylmethionine => PE-NMe2(20:3(5Z,8Z,11Z)/18:2(9Z,12Z)) + S-Adenosylhomocysteine
S-Adenosylmethionine + PE-NMe2(20:3(5Z,8Z,11Z)/18:2(9Z,12Z)) => S-Adenosylhomocysteine + PC(20:3(5Z,8Z,11Z)/18:2(9Z,12Z))
S-Adenosylmethionine + PE(20:3(5Z,8Z,11Z)/18:3(6Z,9Z,12Z)) => S-Adenosylhomocysteine + PE-NMe(20:3(5Z,8Z,11Z)/18:3(6Z,9Z,12Z))
PE-NMe(20:3(5Z,8Z,11Z)/18:3(6Z,9Z,12Z)) + S-Adenosylmethionine => PE-NMe2(20:3(5Z,8Z,11Z)/18:3(6Z,9Z,12Z)) + S-Adenosylhomocysteine
S-Adenosylmethionine + PE-NMe2(20:3(5Z,8Z,11Z)/18:3(6Z,9Z,12Z)) => S-Adenosylhomocysteine + PC(20:3(5Z,8Z,11Z)/18:3(6Z,9Z,12Z))
S-Adenosylmethionine + PE(20:3(5Z,8Z,11Z)/18:3(9Z,12Z,15Z)) => S-Adenosylhomocysteine + PE-NMe(20:3(5Z,8Z,11Z)/18:3(9Z,12Z,15Z))
PE-NMe(20:3(5Z,8Z,11Z)/18:3(9Z,12Z,15Z)) + S-Adenosylmethionine => PE-NMe2(20:3(5Z,8Z,11Z)/18:3(9Z,12Z,15Z)) + S-Adenosylhomocysteine
S-Adenosylmethionine + PE-NMe2(20:3(5Z,8Z,11Z)/18:3(9Z,12Z,15Z)) => S-Adenosylhomocysteine + PC(20:3(5Z,8Z,11Z)/18:3(9Z,12Z,15Z))
S-Adenosylmethionine + PE(20:3(5Z,8Z,11Z)/18:4(6Z,9Z,12Z,15Z)) => S-Adenosylhomocysteine + PE-NMe(20:3(5Z,8Z,11Z)/18:4(6Z,9Z,12Z,15Z))
PE-NMe(20:3(5Z,8Z,11Z)/18:4(6Z,9Z,12Z,15Z)) + S-Adenosylmethionine => PE-NMe2(20:3(5Z,8Z,11Z)/18:4(6Z,9Z,12Z,15Z)) + S-Adenosylhomocysteine
S-Adenosylmethionine + PE-NMe2(20:3(5Z,8Z,11Z)/18:4(6Z,9Z,12Z,15Z)) => S-Adenosylhomocysteine + PC(20:3(5Z,8Z,11Z)/18:4(6Z,9Z,12Z,15Z))
S-Adenosylmethionine + PE(20:3(5Z,8Z,11Z)/20:0) => S-Adenosylhomocysteine + PE-NMe(20:3(5Z,8Z,11Z)/20:0)
PE-NMe(20:3(5Z,8Z,11Z)/20:0) + S-Adenosylmethionine => PE-NMe2(20:3(5Z,8Z,11Z)/20:0) + S-Adenosylhomocysteine
S-Adenosylmethionine + PE-NMe2(20:3(5Z,8Z,11Z)/20:0) => S-Adenosylhomocysteine + PC(20:3(5Z,8Z,11Z)/20:0)
S-Adenosylmethionine + PE(20:3(5Z,8Z,11Z)/20:1(11Z)) => S-Adenosylhomocysteine + PE-NMe(20:3(5Z,8Z,11Z)/20:1(11Z))
PE-NMe(20:3(5Z,8Z,11Z)/20:1(11Z)) + S-Adenosylmethionine => PE-NMe2(20:3(5Z,8Z,11Z)/20:1(11Z)) + S-Adenosylhomocysteine
S-Adenosylmethionine + PE-NMe2(20:3(5Z,8Z,11Z)/20:1(11Z)) => S-Adenosylhomocysteine + PC(20:3(5Z,8Z,11Z)/20:1(11Z))
S-Adenosylmethionine + PE(20:3(5Z,8Z,11Z)/20:2(11Z,14Z)) => S-Adenosylhomocysteine + PE-NMe(20:3(5Z,8Z,11Z)/20:2(11Z,14Z))
PE-NMe(20:3(5Z,8Z,11Z)/20:2(11Z,14Z)) + S-Adenosylmethionine => PE-NMe2(20:3(5Z,8Z,11Z)/20:2(11Z,14Z)) + S-Adenosylhomocysteine
S-Adenosylmethionine + PE-NMe2(20:3(5Z,8Z,11Z)/20:2(11Z,14Z)) => S-Adenosylhomocysteine + PC(20:3(5Z,8Z,11Z)/20:2(11Z,14Z))
S-Adenosylmethionine + PE(20:3(5Z,8Z,11Z)/20:3(5Z,8Z,11Z)) => S-Adenosylhomocysteine + PE-NMe(20:3(5Z,8Z,11Z)/20:3(5Z,8Z,11Z))
PE-NMe(20:3(5Z,8Z,11Z)/20:3(5Z,8Z,11Z)) + S-Adenosylmethionine => PE-NMe2(20:3(5Z,8Z,11Z)/20:3(5Z,8Z,11Z)) + S-Adenosylhomocysteine
S-Adenosylmethionine + PE-NMe2(20:3(5Z,8Z,11Z)/20:3(5Z,8Z,11Z)) => S-Adenosylhomocysteine + PC(20:3(5Z,8Z,11Z)/20:3(5Z,8Z,11Z))
S-Adenosylmethionine + PE(20:3(5Z,8Z,11Z)/20:3(8Z,11Z,14Z)) => S-Adenosylhomocysteine + PE-NMe(20:3(5Z,8Z,11Z)/20:3(8Z,11Z,14Z))
PE-NMe(20:3(5Z,8Z,11Z)/20:3(8Z,11Z,14Z)) + S-Adenosylmethionine => PE-NMe2(20:3(5Z,8Z,11Z)/20:3(8Z,11Z,14Z)) + S-Adenosylhomocysteine
S-Adenosylmethionine + PE-NMe2(20:3(5Z,8Z,11Z)/20:3(8Z,11Z,14Z)) => S-Adenosylhomocysteine + PC(20:3(5Z,8Z,11Z)/20:3(8Z,11Z,14Z))
S-Adenosylmethionine + PE(20:3(5Z,8Z,11Z)/20:4(5Z,8Z,11Z,14Z)) => S-Adenosylhomocysteine + PE-NMe(20:3(5Z,8Z,11Z)/20:4(5Z,8Z,11Z,14Z))
PE-NMe(20:3(5Z,8Z,11Z)/20:4(5Z,8Z,11Z,14Z)) + S-Adenosylmethionine => PE-NMe2(20:3(5Z,8Z,11Z)/20:4(5Z,8Z,11Z,14Z)) + S-Adenosylhomocysteine
S-Adenosylmethionine + PE-NMe2(20:3(5Z,8Z,11Z)/20:4(5Z,8Z,11Z,14Z)) => S-Adenosylhomocysteine + PC(20:3(5Z,8Z,11Z)/20:4(5Z,8Z,11Z,14Z))
S-Adenosylmethionine + PE(20:3(5Z,8Z,11Z)/20:4(8Z,11Z,14Z,17Z)) => S-Adenosylhomocysteine + PE-NMe(20:3(5Z,8Z,11Z)/20:4(8Z,11Z,14Z,17Z))
PE-NMe(20:3(5Z,8Z,11Z)/20:4(8Z,11Z,14Z,17Z)) + S-Adenosylmethionine => PE-NMe2(20:3(5Z,8Z,11Z)/20:4(8Z,11Z,14Z,17Z)) + S-Adenosylhomocysteine
S-Adenosylmethionine + PE-NMe2(20:3(5Z,8Z,11Z)/20:4(8Z,11Z,14Z,17Z)) => S-Adenosylhomocysteine + PC(20:3(5Z,8Z,11Z)/20:4(8Z,11Z,14Z,17Z))
S-Adenosylmethionine + PE(20:3(5Z,8Z,11Z)/20:5(5Z,8Z,11Z,14Z,17Z)) => S-Adenosylhomocysteine + PE-NMe(20:3(5Z,8Z,11Z)/20:5(5Z,8Z,11Z,14Z,17Z))
PE-NMe(20:3(5Z,8Z,11Z)/20:5(5Z,8Z,11Z,14Z,17Z)) + S-Adenosylmethionine => PE-NMe2(20:3(5Z,8Z,11Z)/20:5(5Z,8Z,11Z,14Z,17Z)) + S-Adenosylhomocysteine
S-Adenosylmethionine + PE-NMe2(20:3(5Z,8Z,11Z)/20:5(5Z,8Z,11Z,14Z,17Z)) => S-Adenosylhomocysteine + PC(20:3(5Z,8Z,11Z)/20:5(5Z,8Z,11Z,14Z,17Z))
S-Adenosylmethionine + PE(20:3(5Z,8Z,11Z)/22:0) => S-Adenosylhomocysteine + PE-NMe(20:3(5Z,8Z,11Z)/22:0)
PE-NMe(20:3(5Z,8Z,11Z)/22:0) + S-Adenosylmethionine => PE-NMe2(20:3(5Z,8Z,11Z)/22:0) + S-Adenosylhomocysteine
S-Adenosylmethionine + PE-NMe2(20:3(5Z,8Z,11Z)/22:0) => S-Adenosylhomocysteine + PC(20:3(5Z,8Z,11Z)/22:0)
S-Adenosylmethionine + PE(20:3(5Z,8Z,11Z)/22:1(13Z)) => S-Adenosylhomocysteine + PE-NMe(20:3(5Z,8Z,11Z)/22:1(13Z))
PE-NMe(20:3(5Z,8Z,11Z)/22:1(13Z)) + S-Adenosylmethionine => PE-NMe2(20:3(5Z,8Z,11Z)/22:1(13Z)) + S-Adenosylhomocysteine
S-Adenosylmethionine + PE-NMe2(20:3(5Z,8Z,11Z)/22:1(13Z)) => S-Adenosylhomocysteine + PC(20:3(5Z,8Z,11Z)/22:1(13Z))
S-Adenosylmethionine + PE(20:3(5Z,8Z,11Z)/22:2(13Z,16Z)) => S-Adenosylhomocysteine + PE-NMe(20:3(5Z,8Z,11Z)/22:2(13Z,16Z))
PE-NMe(20:3(5Z,8Z,11Z)/22:2(13Z,16Z)) + S-Adenosylmethionine => PE-NMe2(20:3(5Z,8Z,11Z)/22:2(13Z,16Z)) + S-Adenosylhomocysteine
S-Adenosylmethionine + PE-NMe2(20:3(5Z,8Z,11Z)/22:2(13Z,16Z)) => S-Adenosylhomocysteine + PC(20:3(5Z,8Z,11Z)/22:2(13Z,16Z))
S-Adenosylmethionine + PE(20:3(5Z,8Z,11Z)/22:4(7Z,10Z,13Z,16Z)) => S-Adenosylhomocysteine + PE-NMe(20:3(5Z,8Z,11Z)/22:4(7Z,10Z,13Z,16Z))
PE-NMe(20:3(5Z,8Z,11Z)/22:4(7Z,10Z,13Z,16Z)) + S-Adenosylmethionine => PE-NMe2(20:3(5Z,8Z,11Z)/22:4(7Z,10Z,13Z,16Z)) + S-Adenosylhomocysteine
S-Adenosylmethionine + PE-NMe2(20:3(5Z,8Z,11Z)/22:4(7Z,10Z,13Z,16Z)) => S-Adenosylhomocysteine + PC(20:3(5Z,8Z,11Z)/22:4(7Z,10Z,13Z,16Z))
S-Adenosylmethionine + PE(20:3(5Z,8Z,11Z)/22:5(4Z,7Z,10Z,13Z,16Z)) => S-Adenosylhomocysteine + PE-NMe(20:3(5Z,8Z,11Z)/22:5(4Z,7Z,10Z,13Z,16Z))
PE-NMe(20:3(5Z,8Z,11Z)/22:5(4Z,7Z,10Z,13Z,16Z)) + S-Adenosylmethionine => PE-NMe2(20:3(5Z,8Z,11Z)/22:5(4Z,7Z,10Z,13Z,16Z)) + S-Adenosylhomocysteine
S-Adenosylmethionine + PE-NMe2(20:3(5Z,8Z,11Z)/22:5(4Z,7Z,10Z,13Z,16Z)) => S-Adenosylhomocysteine + PC(20:3(5Z,8Z,11Z)/22:5(4Z,7Z,10Z,13Z,16Z))
S-Adenosylmethionine + PE(20:3(5Z,8Z,11Z)/22:5(7Z,10Z,13Z,16Z,19Z)) => S-Adenosylhomocysteine + PE-NMe(20:3(5Z,8Z,11Z)/22:5(7Z,10Z,13Z,16Z,19Z))
PE-NMe(20:3(5Z,8Z,11Z)/22:5(7Z,10Z,13Z,16Z,19Z)) + S-Adenosylmethionine => PE-NMe2(20:3(5Z,8Z,11Z)/22:5(7Z,10Z,13Z,16Z,19Z)) + S-Adenosylhomocysteine
S-Adenosylmethionine + PE-NMe2(20:3(5Z,8Z,11Z)/22:5(7Z,10Z,13Z,16Z,19Z)) => S-Adenosylhomocysteine + PC(20:3(5Z,8Z,11Z)/22:5(7Z,10Z,13Z,16Z,19Z))
S-Adenosylmethionine + PE(20:3(5Z,8Z,11Z)/22:6(4Z,7Z,10Z,13Z,16Z,19Z)) => S-Adenosylhomocysteine + PE-NMe(20:3(5Z,8Z,11Z)/22:6(4Z,7Z,10Z,13Z,16Z,19Z))
PE-NMe(20:3(5Z,8Z,11Z)/22:6(4Z,7Z,10Z,13Z,16Z,19Z)) + S-Adenosylmethionine => PE-NMe2(20:3(5Z,8Z,11Z)/22:6(4Z,7Z,10Z,13Z,16Z,19Z)) + S-Adenosylhomocysteine
S-Adenosylmethionine + PE-NMe2(20:3(5Z,8Z,11Z)/22:6(4Z,7Z,10Z,13Z,16Z,19Z)) => S-Adenosylhomocysteine + PC(20:3(5Z,8Z,11Z)/22:6(4Z,7Z,10Z,13Z,16Z,19Z))
S-Adenosylmethionine + PE(20:3(5Z,8Z,11Z)/24:0) => S-Adenosylhomocysteine + PE-NMe(20:3(5Z,8Z,11Z)/24:0)
PE-NMe(20:3(5Z,8Z,11Z)/24:0) + S-Adenosylmethionine => PE-NMe2(20:3(5Z,8Z,11Z)/24:0) + S-Adenosylhomocysteine
S-Adenosylmethionine + PE-NMe2(20:3(5Z,8Z,11Z)/24:0) => S-Adenosylhomocysteine + PC(20:3(5Z,8Z,11Z)/24:0)
S-Adenosylmethionine + PE(20:3(5Z,8Z,11Z)/24:1(15Z)) => S-Adenosylhomocysteine + PE-NMe(20:3(5Z,8Z,11Z)/24:1(15Z))
PE-NMe(20:3(5Z,8Z,11Z)/24:1(15Z)) + S-Adenosylmethionine => PE-NMe2(20:3(5Z,8Z,11Z)/24:1(15Z)) + S-Adenosylhomocysteine
S-Adenosylmethionine + PE-NMe2(20:3(5Z,8Z,11Z)/24:1(15Z)) => S-Adenosylhomocysteine + PC(20:3(5Z,8Z,11Z)/24:1(15Z))
S-Adenosylmethionine + PE(20:3(8Z,11Z,14Z)/14:0) => S-Adenosylhomocysteine + PE-NMe(20:3(8Z,11Z,14Z)/14:0)
PE-NMe(20:3(8Z,11Z,14Z)/14:0) + S-Adenosylmethionine => PE-NMe2(20:3(8Z,11Z,14Z)/14:0) + S-Adenosylhomocysteine
S-Adenosylmethionine + PE-NMe2(20:3(8Z,11Z,14Z)/14:0) => S-Adenosylhomocysteine + PC(20:3(8Z,11Z,14Z)/14:0)
S-Adenosylmethionine + PE(20:3(8Z,11Z,14Z)/14:1(9Z)) => S-Adenosylhomocysteine + PE-NMe(20:3(8Z,11Z,14Z)/14:1(9Z))
PE-NMe(20:3(8Z,11Z,14Z)/14:1(9Z)) + S-Adenosylmethionine => PE-NMe2(20:3(8Z,11Z,14Z)/14:1(9Z)) + S-Adenosylhomocysteine
S-Adenosylmethionine + PE-NMe2(20:3(8Z,11Z,14Z)/14:1(9Z)) => S-Adenosylhomocysteine + PC(20:3(8Z,11Z,14Z)/14:1(9Z))
S-Adenosylmethionine + PE(20:3(8Z,11Z,14Z)/15:0) => S-Adenosylhomocysteine + PE-NMe(20:3(8Z,11Z,14Z)/15:0)
PE-NMe(20:3(8Z,11Z,14Z)/15:0) + S-Adenosylmethionine => PE-NMe2(20:3(8Z,11Z,14Z)/15:0) + S-Adenosylhomocysteine
S-Adenosylmethionine + PE-NMe2(20:3(8Z,11Z,14Z)/15:0) => S-Adenosylhomocysteine + PC(20:3(8Z,11Z,14Z)/15:0)
S-Adenosylmethionine + PE(20:3(8Z,11Z,14Z)/16:0) => S-Adenosylhomocysteine + PE-NMe(20:3(8Z,11Z,14Z)/16:0)
PE-NMe(20:3(8Z,11Z,14Z)/16:0) + S-Adenosylmethionine => PE-NMe2(20:3(8Z,11Z,14Z)/16:0) + S-Adenosylhomocysteine
S-Adenosylmethionine + PE-NMe2(20:3(8Z,11Z,14Z)/16:0) => S-Adenosylhomocysteine + PC(20:3(8Z,11Z,14Z)/16:0)
S-Adenosylmethionine + PE(20:3(8Z,11Z,14Z)/16:1(9Z)) => S-Adenosylhomocysteine + PE-NMe(20:3(8Z,11Z,14Z)/16:1(9Z))
PE-NMe(20:3(8Z,11Z,14Z)/16:1(9Z)) + S-Adenosylmethionine => PE-NMe2(20:3(8Z,11Z,14Z)/16:1(9Z)) + S-Adenosylhomocysteine
S-Adenosylmethionine + PE-NMe2(20:3(8Z,11Z,14Z)/16:1(9Z)) => S-Adenosylhomocysteine + PC(20:3(8Z,11Z,14Z)/16:1(9Z))
S-Adenosylmethionine + PE(20:3(8Z,11Z,14Z)/18:0) => S-Adenosylhomocysteine + PE-NMe(20:3(8Z,11Z,14Z)/18:0)
PE-NMe(20:3(8Z,11Z,14Z)/18:0) + S-Adenosylmethionine => PE-NMe2(20:3(8Z,11Z,14Z)/18:0) + S-Adenosylhomocysteine
S-Adenosylmethionine + PE-NMe2(20:3(8Z,11Z,14Z)/18:0) => S-Adenosylhomocysteine + PC(20:3(8Z,11Z,14Z)/18:0)
S-Adenosylmethionine + PE(20:3(8Z,11Z,14Z)/18:1(11Z)) => S-Adenosylhomocysteine + PE-NMe(20:3(8Z,11Z,14Z)/18:1(11Z))
PE-NMe(20:3(8Z,11Z,14Z)/18:1(11Z)) + S-Adenosylmethionine => PE-NMe2(20:3(8Z,11Z,14Z)/18:1(11Z)) + S-Adenosylhomocysteine
S-Adenosylmethionine + PE-NMe2(20:3(8Z,11Z,14Z)/18:1(11Z)) => S-Adenosylhomocysteine + PC(20:3(8Z,11Z,14Z)/18:1(11Z))
S-Adenosylmethionine + PE(20:3(8Z,11Z,14Z)/18:1(9Z)) => S-Adenosylhomocysteine + PE-NMe(20:3(8Z,11Z,14Z)/18:1(9Z))
PE-NMe(20:3(8Z,11Z,14Z)/18:1(9Z)) + S-Adenosylmethionine => PE-NMe2(20:3(8Z,11Z,14Z)/18:1(9Z)) + S-Adenosylhomocysteine
S-Adenosylmethionine + PE-NMe2(20:3(8Z,11Z,14Z)/18:1(9Z)) => S-Adenosylhomocysteine + PC(20:3(8Z,11Z,14Z)/18:1(9Z))
S-Adenosylmethionine + PE(20:3(8Z,11Z,14Z)/18:2(9Z,12Z)) => S-Adenosylhomocysteine + PE-NMe(20:3(8Z,11Z,14Z)/18:2(9Z,12Z))
PE-NMe(20:3(8Z,11Z,14Z)/18:2(9Z,12Z)) + S-Adenosylmethionine => PE-NMe2(20:3(8Z,11Z,14Z)/18:2(9Z,12Z)) + S-Adenosylhomocysteine
S-Adenosylmethionine + PE-NMe2(20:3(8Z,11Z,14Z)/18:2(9Z,12Z)) => S-Adenosylhomocysteine + PC(20:3(8Z,11Z,14Z)/18:2(9Z,12Z))
S-Adenosylmethionine + PE(20:3(8Z,11Z,14Z)/18:3(6Z,9Z,12Z)) => S-Adenosylhomocysteine + PE-NMe(20:3(8Z,11Z,14Z)/18:3(6Z,9Z,12Z))
PE-NMe(20:3(8Z,11Z,14Z)/18:3(6Z,9Z,12Z)) + S-Adenosylmethionine => PE-NMe2(20:3(8Z,11Z,14Z)/18:3(6Z,9Z,12Z)) + S-Adenosylhomocysteine
S-Adenosylmethionine + PE-NMe2(20:3(8Z,11Z,14Z)/18:3(6Z,9Z,12Z)) => S-Adenosylhomocysteine + PC(20:3(8Z,11Z,14Z)/18:3(6Z,9Z,12Z))